pairedModel_1A01_Kbase.sbml_3B05_Kbase (ashi198/FBA_analysis): genome-scale metabolic model of an organism or community that the file does not name
File pairedModel_1A01_Kbase.sbml_3B05_Kbase.sbml.mat in the GitHub repository ashi198/FBA_analysis.

The model has 2968 reactions, 2647 metabolites and 0 genes. Metabolites by compartment: cytosol_0 2233, extracellular space 254, compartment u 160.
The model file names no subsystems; reactions are grouped by the subsystem or pathway that their identifiers have in BiGG, VMH, KEGG or MetaCyc, so a group may be only a fragment of its pathway.

Subsystems (reactions, genes):
- Reactions with no subsystem: 2232, 0
- Transport: 314, 0
- Transport, intercellular: 254, 0
- Exchange: 160, 0
- Exchange and demand reactions: 6, 0
- Demand: 2, 0

Biomass reaction GramNegativeBiomass auto biomass: 40.1102 ATP + 0.50987 Glycine + 0.00280616 GSH + 0.179456 L Serine + 0.00280616 CoA + 0.00280616 UDP N acetylglucosamine + 35.5403 H2O + 0.219088 L Glutamate + 0.0761465 L Cysteine + 0.0140991 dCTP + 0.00280616 TPP + 0.00280616 ACP + DNA replication + 0.00280616 Ubiquinone 8 + 0.00280616 NAD + 0.200831 L Aspartate + 0.135407 GTP + 0.00280616 Sulfate + 0.0841036 CTP + 0.00280616 10 Formyltetrahydrofolate + 0.00280616 NADP + 0.00280616 FAD + 0.00280616 Menaquinone 8 + 0.00280616 5 Methyltetrahydrofolate + 0.00280616 S Adenosyl L methionine + 0.0179443 dATP + 0.154519 L Phenylalanine + 0.184355 L Proline + 0.00280616 Pyridoxal phosphate + 0.0792636 L Histidine + 0.219088 L Glutamine + 0.200831 L Asparagine + 0.0311453 phosphatidylethanolamine dioctadecanoyl + 0.427934 L Alanine + 0.0311453 Phosphatidylglycerol dioctadecanoyl + 0.0250106 Bactoprenyl diphosphate + 0.00280616 2 Demethylmenaquinone 8 + 0.00280616 Ca2 plus + 0.00280616 Cu2 plus + 0.00280616 Tetrahydrofolate + 0.246697 L Arginine + 0.00280616 Riboflavin + 0.0908319 UTP + 0.0179443 TTP + 0.0140991 dGTP + 0.00280616 K plus + 0.120677 L Tyrosine + 0.127801 L Methionine + 0.00280616 Heme + 0.00280616 FMN + 0.241799 L Isoleucine + 0.00280616 Zn2 plus + 0.211073 L Threonine + RNA transcription + 0.00280616 Spermidine + 0.352233 L Valine + 0.375389 L Leucine + 0.285438 L Lysine + 0.00280616 BIOT + Protein biosynthesis + 0.00280616 Putrescine + 0.0472019 L Tryptophan + 0.00280616 fe3 + 0.00280616 Mg + 0.00280616 Fe2 plus + 0.00280616 Co2 plus + 0.00280616 Calomide + 0.00280616 Siroheme + 0.0250106 Peptidoglycan polymer n subunits + 0.00280616 Cl + 0.00280616 Mn2 plus + 0.0311453 Stearoylcardiolipin B subtilis + 0.0250106 core oligosaccharide lipid A => 0.484605 PPi + 40 H plus + 40 ADP + 39.9972 Phosphate + 0.00280616 apo ACP + 0.00280616 Cobinamide + 0.00280616 Dimethylbenzimidazole + 0.0250106 Peptidoglycan polymer n 1 subunits + Biomass

Biomass reaction GramNegativeBiomass auto biomass: 40.1102 ATP + 0.50987 Glycine + 0.00280616 GSH + 0.179456 L Serine + 0.00280616 CoA + 0.00280616 UDP N acetylglucosamine + 35.5403 H2O + 0.219088 L Glutamate + 0.0761465 L Cysteine + 0.00280616 NAD + 0.00280616 FAD + 0.0145795 dCTP + 0.00280616 TPP + 0.285438 L Lysine + 0.00280616 ACP + DNA replication + 0.00280616 Ubiquinone 8 + 0.200831 L Aspartate + 0.135407 GTP + 0.00280616 Sulfate + 0.00280616 NADP + 0.0841036 CTP + 0.00280616 10 Formyltetrahydrofolate + 0.00280616 Putrescine + 0.00280616 5 Methyltetrahydrofolate + 0.00280616 S Adenosyl L methionine + 0.154519 L Phenylalanine + 0.184355 L Proline + 0.00280616 Pyridoxal phosphate + 0.219088 L Glutamine + 0.200831 L Asparagine + 0.0311453 phosphatidylethanolamine dioctadecanoyl + 0.427934 L Alanine + 0.00280616 Menaquinone 8 + 0.0311453 Phosphatidylglycerol dioctadecanoyl + 0.00280616 2 Demethylmenaquinone 8 + 0.00280616 Ca2 plus + 0.00280616 Cu2 plus + 0.00280616 Tetrahydrofolate + 0.246697 L Arginine + 0.0908319 UTP + 0.375389 L Leucine + 0.0174633 TTP + 0.0145795 dGTP + 0.00280616 K plus + 0.120677 L Tyrosine + 0.127801 L Methionine + 0.00280616 Heme + 0.00280616 Riboflavin + 0.00280616 FMN + 0.241799 L Isoleucine + 0.00280616 Zn2 plus + 0.0174633 dATP + 0.211073 L Threonine + 0.0792636 L Histidine + RNA transcription + 0.00280616 Spermidine + 0.352233 L Valine + 0.00280616 BIOT + Protein biosynthesis + 0.0472019 L Tryptophan + 0.00280616 Mg + 0.00280616 Co2 plus + 0.00280616 Calomide + 0.00280616 fe3 + 0.00280616 Cl + 0.00280616 Fe2 plus + 0.00280616 Siroheme + 0.0250106 Bactoprenyl diphosphate + 0.0250106 Peptidoglycan polymer n subunits + 0.0250106 core oligosaccharide lipid A + 0.00280616 Mn2 plus + 0.0311453 Stearoylcardiolipin B subtilis => 0.484604 PPi + 40 H plus + 40 ADP + 39.9972 Phosphate + 0.00280616 apo ACP + 0.00280616 Cobinamide + 0.00280616 Dimethylbenzimidazole + 0.0250106 Peptidoglycan polymer n 1 subunits + Biomass